Salmonella enterica serotype O:54 O antigen biosynthesis in Limosilactobacillus reuteri
Subsystem of I49 (AGStecher/OMM12-Resource), a genome-scale metabolic model of Limosilactobacillus reuteri. It holds 3 reactions and 2 genes.

- H2O + UDP-N-acetylglucosamine -> UDP + N-Acetyl-D-mannosamine in the cytosol. UDP-N-acetyl-D-glucosamine 2-epimerase (EC 5.1.3.14), encoded by QQR14321_1 or QQR15597_1. KEGG R00414; MetaNetX MNXR105025.
- UDP-N-acetylglucosamine <-> UDP-N-acetyl-D-mannosamine in the cytosol. UDP-N-acetyl-D-glucosamine 2-epimerase (EC 5.1.3.14), encoded by QQR14321_1 or QQR15597_1. MetaNetX MNXR105024.
- H2O + UDP-N-acetyl-D-mannosamine -> UDP + N-Acetyl-D-mannosamine in the cytosol. N-acetyl-D-mannosamine N-acetylmannosaminohydrolase (EC 5.1.3.14), encoded by QQR14321_1 or QQR15597_1. MetaNetX MNXR107680.